One subsystem of Path2Models BMID000000142667, a genome-scale metabolic model of Belliella baltica (strain DSM 15883 / CIP 108006 / LMG 21964 / BA134): 73 reactions and 49 genes.
The model assigns no subsystems; reactions are grouped by the KEGG pathway of their KEGG reaction, so a group may be only a fragment of its pathway. Arrows are two-way because the pipeline did not curate directions.

1. ATP:pyruvate 2-O-phosphotransferase, EC 2.7.1.40
   pyruvate + ATP ⇌ H(+) + ADP + phosphoenolpyruvate  (intracellular)
   Genes: Belba_3382 or Belba_1485

2. GTP:pyruvate 2-O-phosphotransferase, EC 2.7.1.40
   H(+) + pyruvate + GTP ⇌ H(+) + GDP(2-) + phosphoenolpyruvate  (intracellular)
   Genes: Belba_3382 or Belba_1485

3. 2'-Deoxyguanosine 5'-diphosphate:oxidized-thioredoxin 2'-oxidoreductase, EC 1.17.4.1
   thioredoxin + GDP(2-) ⇌ thioredoxin disulfide + H2O + dGDP  (intracellular)
   Genes: Belba_3818 or Belba_3819

4. ATP:dGMP phosphotransferase, EC 2.7.4.12, 2.7.4.8
   dGDP + ADP ⇌ ATP + dGMP(2-)  (intracellular)
   Genes: Belba_0435

5. 2'-Deoxyguanosine 5'-monophosphate phosphohydrolase, EC 3.1.3.2, 3.1.3.31, 3.1.3.5, 3.1.3.6, 3.6.1.11
   H2O + dGMP(2-) ⇌ 2'-deoxyguanosine + phosphate  (intracellular)
   Genes: Belba_3352 or Belba_3880

6. Deoxyguanosine:orthophosphate ribosyltransferase, EC 2.4.2.1, 2.4.2.4
   guanine + 2-deoxy-alpha-D-ribose 1-phosphate(2-) ⇌ 2'-deoxyguanosine + phosphate  (intracellular)
   Genes: Belba_0458 or Belba_1659

7. dGTP triphosphohydrolase, EC 3.1.5.1
   H2O + dGTP(3-) ⇌ H(+) + triphosphate(4-) + 2'-deoxyguanosine  (intracellular)
   Genes: Belba_0623

8. ATP:deoxyguanosine 5'-phosphotransferase, EC 2.7.1.113, 2.7.1.74
   H(+) + dGMP(2-) + ADP ⇌ ATP + 2'-deoxyguanosine  (intracellular)
   Genes: Belba_3352 or Belba_3880

9. 2'-Deoxyguanosine 5'-triphosphate diphosphohydrolase, EC 3.5.4.25, 3.6.1.-, 3.6.1.19, 3.6.1.23, 3.6.1.55, 3.6.1.56
   H2O + dGTP(3-) ⇌ H(+) + diphosphate(3-) + dGMP(2-)  (intracellular)
   Genes: Belba_0629 or Belba_0650

10. 5-phosphoribosylamine:diphosphate phospho-alpha-D-ribosyltransferase (glutamate-amidating), EC 2.4.2.14
   H2O + L-glutamine zwitterion + 5-phosphoribosyl diphosphate ⇌ diphosphate(3-) + 5-phosphonato-D-ribosylaminium(1-) + L-glutamate  (intracellular)
   Genes: Belba_3625

11. Xanthosine-5'-phosphate:L-glutamine amido-ligase (AMP-forming), EC 6.3.4.1, 6.3.5.2
   H2O + 5'-xanthylate(2-) + ATP + L-glutamine zwitterion ⇌ 2 H(+) + diphosphate(3-) + GMP(3-) + AMP + L-glutamate  (intracellular)
   Genes: Belba_0189

12. 5'-Phosphoribosylformylglycinamide:L-glutamine amido-ligase (ADP-forming), EC 6.3.5.3
   H2O + ATP + L-glutamine zwitterion + N(2)-formyl-N(1)-(5-phospho-D-ribosyl)glycinamide(2-) ⇌ H(+) + 2-(Formamido)-N1-(5-prime-phosphoribosyl)acetamidine + ADP + L-glutamate + phosphate  (intracellular)
   Genes: Belba_2305

13. 2-(Formamido)-N1-(5-phosphoribosyl)acetamidine cyclo-ligase (ADP-forming), EC 6.3.3.1
   H(+) + ATP + 2-(Formamido)-N1-(5-prime-phosphoribosyl)acetamidine ⇌ H(+) + 5-amino-1-(5-phosphonato-D-ribosyl)imidazol-3-ium + ADP + phosphate  (intracellular)
   Genes: Belba_0904

14. 5-amino-1-(5-phospho-D-ribosyl)imidazole:carbon-dioxide ligase (ADP-forming), EC 6.3.4.18
   2 H(+) + 5-carboxylatoamino-1-(5-O-phosphonato-D-ribosyl)imidazole(3-) + ADP + phosphate ⇌ ATP + 5-amino-1-(5-phosphonato-D-ribosyl)imidazol-3-ium + bicarbonate  (intracellular)
   Genes: Belba_0899

15. Xanthosine-5'-phosphate:ammonia ligase (AMP-forming), EC 6.3.4.1, 6.3.5.2
   2 H(+) + diphosphate(3-) + GMP(3-) + AMP ⇌ NH4(+) + 5'-xanthylate(2-) + ATP  (intracellular)
   Genes: Belba_0189

16. Adenine aminohydrolase, EC 3.5.4.2
   H(+) + adenine + H2O ⇌ NH4(+) + hypoxanthine  (intracellular)
   Genes: Belba_1673

17. Deoxyinosine:orthophosphate ribosyltransferase, EC 2.4.2.1, 2.4.2.4
   hypoxanthine + 2-deoxy-alpha-D-ribose 1-phosphate(2-) ⇌ phosphate + 2'-deoxyinosine  (intracellular)
   Genes: Belba_0458 or Belba_1659

18. IMP:diphosphate phospho-D-ribosyltransferase, EC 2.4.2.8
   hypoxanthine + 5-phosphoribosyl diphosphate ⇌ diphosphate(3-) + IMP(2-)  (intracellular)
   Genes: Belba_0477

19. IMP:L-aspartate ligase (GDP-forming), EC 6.3.4.4
   H(+) + IMP(2-) + L-aspartate(1-) + GTP ⇌ 2 H(+) + GDP(2-) + N(6)-(1,2-dicarboxylatoethyl)-AMP(4-) + phosphate  (intracellular)
   Genes: Belba_1939

20. N6-(1,2-dicarboxyethyl)AMP AMP-lyase (fumarate-forming), EC 4.3.2.2
   AMP + fumarate(2-) ⇌ N(6)-(1,2-dicarboxylatoethyl)-AMP(4-)  (intracellular)
   Genes: Belba_3673

21. ATP:GMP phosphotransferase, EC 2.7.4.8
   H(+) + GMP(3-) + ATP ⇌ GDP(2-) + ADP  (intracellular)
   Genes: Belba_0435

22. polyribonucleotide:phosphate guanylyltransferase, EC 2.7.7.8
   A 3'-phosphopolynucleotide + phosphate ⇌ GDP(2-) + A 3'-phosphopolynucleotide  (intracellular)
   Genes: Belba_2740

23. polyribonucleotide:phosphate adenylyltransferase, EC 2.7.7.8
   A 3'-phosphopolynucleotide + phosphate ⇌ A 3'-phosphopolynucleotide + ADP  (intracellular)
   Genes: Belba_2740

24. ATP:polynucleotide adenylyltransferase, EC 2.7.7.19, 2.7.7.48, 2.7.7.6
   ATP + A 3'-phosphopolynucleotide ⇌ diphosphate(3-) + A 3'-phosphopolynucleotide  (intracellular)
   Genes: Belba_1702 or Belba_1703 or Belba_1736

25. GTP:RNA guanylyltransferase (DNA-directed), EC 2.7.7.48, 2.7.7.6
   A 3'-phosphopolynucleotide + GTP ⇌ diphosphate(3-) + A 3'-phosphopolynucleotide  (intracellular)
   Genes: Belba_1702 or Belba_1703 or Belba_1736

26. Deoxyadenosine 5'-triphosphate:DNA deoxynucleotidyltransferase (DNA-directed), EC 2.7.7.7
   diphosphate(3-) + DNA ⇌ dATP + DNA  (intracellular)
   Genes: Belba_0254 or Belba_0312 or Belba_0450 or Belba_1212 or Belba_1431 or Belba_1660 or Belba_2444 or Belba_3026 or Belba_3035

27. 2'-Deoxyadenosine 5'-triphosphate:oxydized-thioredoxin 2'-oxidoreductase, EC 1.17.4.2
   thioredoxin + ATP ⇌ thioredoxin disulfide + H2O + dATP  (intracellular)
   Genes: Belba_2018

28. ATP:dADP phosphotransferase, EC 2.7.4.6
   ATP + dADP ⇌ dATP + ADP  (intracellular)
   Genes: Belba_1485 or Belba_3382

29. dATP:pyruvate 2-O-phosphotransferase, EC 2.7.1.40
   pyruvate + dATP ⇌ H(+) + dADP + phosphoenolpyruvate  (intracellular)
   Genes: Belba_3382 or Belba_1485

30. 2'-Deoxyadenosine 5'-diphosphate:oxidized-thioredoxin 2'-oxidoreductase, EC 1.17.4.1
   thioredoxin + ADP ⇌ thioredoxin disulfide + H2O + dADP  (intracellular)
   Genes: Belba_3818 or Belba_3819

31. ATP:dAMP phosphotransferase, EC 2.7.4.11, 2.7.4.3
   dADP + ADP ⇌ ATP + dAMP  (intracellular)
   Genes: Belba_0476

32. 2'-Deoxyadenosine 5'-monophosphate phosphohydrolase, EC 3.1.3.5
   H2O + dAMP ⇌ 2'-deoxyadenosine + phosphate  (intracellular)
   Genes: Belba_3352 or Belba_3880

33. Deoxyadenosine:orthophosphate ribosyltransferase, EC 2.4.2.1, 2.4.2.4
   adenine + 2-deoxy-alpha-D-ribose 1-phosphate(2-) ⇌ 2'-deoxyadenosine + phosphate  (intracellular)
   Genes: Belba_0458 or Belba_1659

34. ATP:deoxyadenosine 5'-phosphotransferase, EC 2.7.1.74, 2.7.1.76
   H(+) + dAMP + ADP ⇌ ATP + 2'-deoxyadenosine  (intracellular)
   Genes: Belba_3352 or Belba_3880

35. 2'-Deoxyguanosine 5'-triphosphate:oxydized-thioredoxin 2'-oxidoreductase, EC 1.17.4.2
   thioredoxin + GTP ⇌ thioredoxin disulfide + H2O + dGTP(3-)  (intracellular)
   Genes: Belba_2018

36. ATP:dGDP phosphotransferase, EC 2.7.4.6
   H(+) + ATP + dGDP ⇌ dGTP(3-) + ADP  (intracellular)
   Genes: Belba_1485 or Belba_3382

37. Deoxyguanosine 5'-triphosphate:DNA deoxynucleotidyltransferase (DNA-directed), EC 2.7.7.7
   diphosphate(3-) + DNA ⇌ dGTP(3-) + DNA  (intracellular)
   Genes: Belba_0254 or Belba_0312 or Belba_0450 or Belba_1212 or Belba_1431 or Belba_1660 or Belba_2444 or Belba_3026 or Belba_3035

38. dGTP:pyruvate 2-O-phosphotransferase, EC 2.7.1.40
   pyruvate + dGTP(3-) ⇌ H(+) + dGDP + phosphoenolpyruvate  (intracellular)
   Genes: Belba_3382 or Belba_1485

39. XMP:pyrophosphate phosphoribosyltransferase, EC 2.4.2.22, 2.4.2.8
   9H-xanthine + 5-phosphoribosyl diphosphate ⇌ diphosphate(3-) + 5'-xanthylate(2-)  (intracellular)
   Genes: Belba_0477

40. GMP:diphosphate 5-phospho-alpha-D-ribosyltransferase, EC 2.4.2.22, 2.4.2.7, 2.4.2.8
   guanine + 5-phosphoribosyl diphosphate ⇌ diphosphate(3-) + GMP(3-)  (intracellular)
   Genes: Belba_0477

41. Guanosine 5'-monophosphate phosphohydrolase, EC 3.1.3.1, 3.1.3.2, 3.1.3.25, 3.1.3.31, 3.1.3.5, 3.1.3.6, 3.6.1.11
   guanosine + phosphate ⇌ GMP(3-) + H2O  (intracellular)
   Genes: Belba_3352 or Belba_3880

42. GTP diphosphohydrolase (diphosphate-forming), EC 3.5.4.25, 3.6.1.19, 3.6.1.55, 3.6.1.8, 3.6.1.9
   H2O + GTP ⇌ H(+) + diphosphate(3-) + GMP(3-)  (intracellular)
   Genes: Belba_0629 or Belba_0650

43. ATP:sulfate adenylyltransferase, EC 2.7.7.4
   H(+) + ATP + sulfate ⇌ diphosphate(3-) + adenosine 5'-phosphosulfate  (intracellular)
   Genes: Belba_0695

44. Inosine 5'-triphosphate pyrophosphohydrolase, EC 3.6.1.-, 3.6.1.19, 3.6.1.8
   H2O + ITP(3-) ⇌ H(+) + diphosphate(3-) + IMP(2-)  (intracellular)
   Genes: Belba_0629 or Belba_0650

45. Inosine 5'-monophosphate phosphohydrolase, EC 3.1.3.1, 3.1.3.31, 3.1.3.5
   inosine + phosphate ⇌ IMP(2-) + H2O  (intracellular)
   Genes: Belba_3352 or Belba_3880

46. IMP:NAD+ oxidoreductase, EC 1.1.1.205
   H(+) + NADH(2-) + 5'-xanthylate(2-) ⇌ IMP(2-) + H2O + NAD(+)  (intracellular)
   Genes: Belba_1216

47. IMP 1,2-hydrolase (decyclizing), EC 2.1.2.3, 3.5.4.10
   IMP(2-) + H2O ⇌ 5-formamido-1-(5-phospho-D-ribosyl)imidazole-4-carboxamide(2-)  (intracellular)
   Genes: Belba_0328

48. 10-Formyltetrahydrofolate:5'-phosphoribosyl-5-amino-4-imidazolecarboxamide formyltransferase, EC 2.1.2.3
   10-formyltetrahydrofolate(2-) + 5-amino-1-(5-phospho-D-ribosyl)imidazole-4-carboxamide(2-) ⇌ 5-formamido-1-(5-phospho-D-ribosyl)imidazole-4-carboxamide(2-) + (6S)-5,6,7,8-tetrahydrofolate  (intracellular)
   Genes: Belba_0328 or Belba_0329 or Belba_3479

49. 5-formaminoimidazole-4-carboxamide-1-beta-D-ribofuranosyl 5'-monophosphate synthetase, EC 6.3.4.-
   ATP + 5-amino-1-(5-phospho-D-ribosyl)imidazole-4-carboxamide(2-) + formate ⇌ 5-formamido-1-(5-phospho-D-ribosyl)imidazole-4-carboxamide(2-) + ADP + phosphate  (intracellular)
   Genes: Belba_0328

50. 10-Formyltetrahydrofolate:5'-phosphoribosylglycinamide formyltransferase, EC 2.1.2.2
   H(+) + N(2)-formyl-N(1)-(5-phospho-D-ribosyl)glycinamide(2-) + (6S)-5,6,7,8-tetrahydrofolate ⇌ 10-formyltetrahydrofolate(2-) + N(1)-(5-phospho-D-ribosyl)glycinamide(1-)  (intracellular)
   Genes: Belba_0329 or Belba_0328 or Belba_3479

51. 5-Phospho-D-ribosylamine:glycine ligase (ADP-forming), EC 6.3.4.13
   H(+) + N(1)-(5-phospho-D-ribosyl)glycinamide(1-) + ADP + phosphate ⇌ glycine + ATP + 5-phosphonato-D-ribosylaminium(1-)  (intracellular)
   Genes: Belba_2034

52. 5'-Inosinate phosphoribohydrolase, EC 3.2.2.12
   hypoxanthine + D-ribose 5-phosphate ⇌ IMP(2-) + H2O  (intracellular)
   Genes: Belba_0477

53. XTP pyrophosphohydrolase, EC 3.6.1.-, 3.6.1.19
   H(+) + diphosphate(3-) + 5'-xanthylate(2-) ⇌ XTP(3-) + H2O  (intracellular)
   Genes: Belba_0629 or Belba_0650

54. 2'-Deoxyinosine-5'-triphosphate pyrophosphohydrolase, EC 3.6.1.-, 3.6.1.19
   dITP + H2O ⇌ H(+) + diphosphate(3-) + dIMP  (intracellular)
   Genes: Belba_0629 or Belba_0650

55. Xanthosine 5'-phosphate phosphohydrolase, EC 3.1.3.5
   H2O + 5'-xanthylate(2-) ⇌ xanthosine + phosphate  (intracellular)
   Genes: Belba_3352 or Belba_3880

56. Xanthosine:orthophosphate ribosyltransferase, EC 2.4.2.-, 2.4.2.1
   9H-xanthine + alpha-D-ribose 1-phosphate(2-) ⇌ xanthosine + phosphate  (intracellular)
   Genes: Belba_0458 or Belba_1659

57. ATP:GDP phosphotransferase, EC 2.7.4.6, 2.7.4.8
   H(+) + GTP + ADP ⇌ ATP + GDP(2-)  (intracellular)
   Genes: Belba_1485 or Belba_3382

58. inosine:phosphate alpha-D-ribosyltransferase, EC 2.4.2.1, 2.4.2.15, 2.4.2.44
   hypoxanthine + alpha-D-ribose 1-phosphate(2-) ⇌ inosine + phosphate  (intracellular)
   Genes: Belba_0458 or Belba_1659

59. ATP:D-ribose-5-phosphate diphosphotransferase, EC 2.7.6.1
   H(+) + AMP + 5-phosphoribosyl diphosphate ⇌ ATP + D-ribose 5-phosphate  (intracellular)
   Genes: Belba_1967 or Belba_2482

60. 1-(5'-Phosphoribosyl)-5-amino-4-(N-succinocarboxamide)-imidazole AMP-lyase, EC 4.3.2.2
   (2S)-2-[5-amino-1-(5-O-phosphonato-beta-D-ribosyl)imidazole-4-carboxamido]succinate ⇌ 5-amino-1-(5-phospho-D-ribosyl)imidazole-4-carboxamide(2-) + fumarate(2-)  (intracellular)
   Genes: Belba_3673

61. 1-(5-Phosphoribosyl)-5-amino-4-carboxyimidazole:L-aspartate ligase (ADP-forming), EC 6.3.2.6
   H(+) + (2S)-2-[5-amino-1-(5-O-phosphonato-beta-D-ribosyl)imidazole-4-carboxamido]succinate + ADP + phosphate ⇌ ATP + L-aspartate(1-) + 5-amino-1-(5-phosphonato-D-ribosyl)imidazole-4-carboxylate  (intracellular)
   Genes: Belba_3207

62. 5-carboxyamino-1-(5-phospho-D-ribosyl)imidazole carboxymutase, EC 5.4.99.18
   5-amino-1-(5-phosphonato-D-ribosyl)imidazole-4-carboxylate ⇌ 5-carboxylatoamino-1-(5-O-phosphonato-D-ribosyl)imidazole(3-)  (intracellular)
   Genes: Belba_0898

63. ATP:ADP phosphatransferase, EC 2.4.2.12, 2.7.4.6, 3.6.4.10
   ATP + ADP ⇌ ATP + ADP  (intracellular)
   Genes: Belba_1485 or Belba_3382

64. ATP:AMP phosphotransferase, EC 2.7.4.3
   AMP + ATP ⇌ 2 ADP  (intracellular)
   Genes: Belba_0476

65. ATP:IDP phosphotransferase, EC 2.7.4.6
   H(+) + ATP + IDP ⇌ ITP(3-) + ADP  (intracellular)
   Genes: Belba_1485

66. guanosine 3'-diphosphate 5'-triphosphate 5'-phosphohydrolase, EC 3.6.1.11, 3.6.1.40
   2 H(+) + guanosine 3',5'-bis(diphosphate) + phosphate ⇌ H(+) + guanosine 3'-diphosphate 5'-triphosphate + H2O  (intracellular)
   Genes: Belba_1792 or Belba_2704

67. ATP:GTP 3'-diphosphotransferase, EC 2.7.6.5
   H(+) + AMP + guanosine 3'-diphosphate 5'-triphosphate ⇌ ATP + GTP  (intracellular)
   Genes: Belba_1936

68. ATP:dIDP phosphotransferase, EC 2.7.4.6
   dIDP + ATP ⇌ dITP + ADP  (intracellular)
   Genes: Belba_1485

69. ATP:adenosine 5'-phosphotransferase, EC 2.7.1.20, 2.7.1.74
   H(+) + AMP + ADP ⇌ adenosine + ATP  (intracellular)
   Genes: Belba_3352 or Belba_3880

70. Adenosine 5'-monophosphate phosphohydrolase, EC 3.1.3.1, 3.1.3.2, 3.1.3.31, 3.1.3.5, 3.1.3.6, 3.6.1.11, 3.6.1.5, 3.6.1.9
   adenosine + phosphate ⇌ AMP + H2O  (intracellular)
   Genes: Belba_3352 or Belba_3880

71. Adenosine:phosphate alpha-D-ribosyltransferase, EC 2.4.2.1, 2.4.2.28
   adenosine + phosphate ⇌ adenine + alpha-D-ribose 1-phosphate(2-)  (intracellular)
   Genes: Belba_0458 or Belba_1659

72. Adenosine ribohydrolase, EC 3.2.2.1, 3.2.2.7, 3.2.2.8
   H2O + adenosine ⇌ adenine + beta-D-ribose  (intracellular)
   Genes: Belba_0458 or Belba_1659

73. guanosine:phosphate alpha-D-ribosyltransferase, EC 2.4.2.1, 2.4.2.15
   guanine + alpha-D-ribose 1-phosphate(2-) ⇌ guanosine + phosphate  (intracellular)
   Genes: Belba_0458 or Belba_1659

Genes: Belba_3382, Belba_1485, Belba_1967, Belba_2482, Belba_3818, Belba_3819, Belba_3625, Belba_2034, Belba_0329, Belba_0328, Belba_3479, Belba_0904, Belba_3673, Belba_3207, Belba_2740, Belba_1702, Belba_1703, Belba_1736, Belba_2018, Belba_0254, Belba_0312, Belba_0450, Belba_1212, Belba_1431, Belba_1660, Belba_2444, Belba_3026, Belba_3035, Belba_0476, Belba_1939, Belba_3352, Belba_3880, Belba_0458, Belba_1659, Belba_1673, Belba_1216, Belba_0189, Belba_0477, Belba_0435, Belba_1792, Belba_2704, Belba_1936, Belba_0695, Belba_2305, Belba_0629, Belba_0650, Belba_0623, Belba_0899, Belba_0898

Subsystem: Purine metabolism